A KEGG organism pathway
Organism: Methanocaldococcus vulcanius (Prokaryotes > Archaea > Methanobacteriota > Methanocaldococcus) (part 2 of 4)
The steps and any description are KEGG's general ones. This genome's genes are matched to them by orthology.

## Reaction sequence 13
4. (2S)-Lactyl-2-diphospho-5'-guanosine + 7,8-Didemethyl-8-hydroxy-5-deazariboflavin <=> Coenzyme F420-0. 7,8-Didemethyl-8-hydroxy-5-deazariboflavin + (2S)-Lactyl-2-diphospho-5'-guanosine <=> Coenzyme F420-0 + GMP (R09398, EC 2.7.8.28). Catalysed by LPPG:FO 2-phospho-L-lactate transferase: Metvu_0809.
5. Coenzyme F420-0 <=> Coenzyme F420-1. Coenzyme F420-0 + GTP + L-Glutamate <=> Coenzyme F420-1 + GDP + Orthophosphate (R09399, EC 6.3.2.31). Catalysed by coenzyme F420-0:L-glutamate ligase / coenzyme F420-1:gamma-L-glutamate ligase: Metvu_1689.
6. Coenzyme F420-1 <=> Coenzyme F420. Coenzyme F420-1 + GTP + L-Glutamate <=> Coenzyme F420 + GDP + Orthophosphate (R09400, EC 6.3.2.34). Catalysed by coenzyme F420-0:L-glutamate ligase / coenzyme F420-1:gamma-L-glutamate ligase: Metvu_1689.

## Reaction sequence 14 (genes listed for only part of it)
1. Uridine <=> alpha-D-Ribose 1-phosphate. Reaction R01876. No gene is listed for this step.
2. New starting compound: Guanosine <=> alpha-D-Ribose 1-phosphate. Reaction R02147. No gene is listed for this step.
3. alpha-D-Ribose 1-phosphate <=> D-Ribose 1,5-bisphosphate. Reaction R11535 or R13089. No gene is listed for this step.
4. New starting compound: AMP <=> D-Ribose 1,5-bisphosphate. AMP + Orthophosphate <=> Adenine + D-Ribose 1,5-bisphosphate (R10836, EC 2.4.2.57). Catalysed by AMP phosphorylase: Metvu_0291.
5. New starting compound: CMP <=> D-Ribose 1,5-bisphosphate. CMP + Orthophosphate <=> Cytosine + D-Ribose 1,5-bisphosphate (R10837, EC 2.4.2.57). Catalysed by AMP phosphorylase: Metvu_0291.
6. New starting compound: UMP <=> D-Ribose 1,5-bisphosphate. UMP + Orthophosphate <=> Uracil + D-Ribose 1,5-bisphosphate (R10838, EC 2.4.2.57). Catalysed by AMP phosphorylase: Metvu_0291.
7. D-Ribose 1,5-bisphosphate <=> D-Ribulose 1,5-bisphosphate (R10555, EC 5.3.1.29). Catalysed by ribose 1,5-bisphosphate isomerase: Metvu_0771.
8. D-Ribulose 1,5-bisphosphate <=> 3-Phospho-D-glycerate. D-Ribulose 1,5-bisphosphate + Oxygen <=> 3-Phospho-D-glycerate + 2-Phosphoglycolate (R03140, EC 4.1.1.39). Catalysed by ribulose-bisphosphate carboxylase large chain: Metvu_0984.
9. From the product of step 7: D-Ribulose 1,5-bisphosphate <=> D-Ribulose 1-phosphate. Reaction R13090. No gene is listed for this step.
10. D-Ribulose 1-phosphate <=> Glycerone phosphate. D-Ribulose 1-phosphate <=> Glycerone phosphate + Glycolaldehyde (R12696, EC 4.1.2.17). Catalysed by L-fuculose-phosphate aldolase: Metvu_0373.

## Reaction sequence 15
1. D-Glyceraldehyde 3-phosphate <=> (5-Formylfuran-3-yl)methyl phosphate. (5-Formylfuran-3-yl)methyl phosphate + Orthophosphate + 2 H2O <=> 2 D-Glyceraldehyde 3-phosphate (R10935, EC 4.2.3.153). Catalysed by (5-formylfuran-3-yl)methyl phosphate synthase: Metvu_1271.
2. (5-Formylfuran-3-yl)methyl phosphate <=> [5-(Aminomethyl)furan-3-yl]methyl phosphate. (5-Formylfuran-3-yl)methyl phosphate + L-Alanine <=> [5-(Aminomethyl)furan-3-yl]methyl phosphate + Pyruvate (R11038, EC 2.6.1.108). Catalysed by (5-formylfuran-3-yl)methyl phosphate transaminase: Metvu_0344.
3. [5-(Aminomethyl)furan-3-yl]methyl phosphate <=> [5-(Aminomethyl)furan-3-yl]methyl diphosphate. [5-(Aminomethyl)furan-3-yl]methyl phosphate + ATP <=> [5-(Aminomethyl)furan-3-yl]methyl diphosphate + ADP (R11039, EC 2.7.4.31). Catalysed by 5-(aminomethyl)-3-furanmethanol phosphate kinase: Metvu_0230.
4. New starting compound: L-Tyrosine <=> Tyramine. L-Tyrosine <=> Tyramine + CO2 (R00736, EC 4.1.1.25). Catalysed by tyrosine decarboxylase / aspartate 1-decarboxylase: Metvu_1091.
5. Tyramine <=> gamma-Glutamyltyramine. ATP + Tyramine + L-Glutamate <=> ADP + Orthophosphate + gamma-Glutamyltyramine (R10902, EC 6.3.4.24). Catalysed by tyramine---L-glutamate ligase: Metvu_0080.
6. [5-(Aminomethyl)furan-3-yl]methyl diphosphate + gamma-Glutamyltyramine <=> (4-{4-[2-(gamma-L-Glutamylamino)ethyl]phenoxymethyl}furan-2-yl)methanamine. [5-(Aminomethyl)furan-3-yl]methyl diphosphate + gamma-Glutamyltyramine <=> (4-{4-[2-(gamma-L-Glutamylamino)ethyl]phenoxymethyl}furan-2-yl)methanamine + Diphosphate (R11040, EC 2.5.1.131). Catalysed by (4-(4-[2-(gamma-L-glutamylamino)ethyl]phenoxymethyl)furan-2-yl)methanamine synthase: Metvu_0143.

## Reaction sequence 16
1. Phosphoenolpyruvate <=> (2R)-O-Phospho-3-sulfolactate. (2R)-O-Phospho-3-sulfolactate <=> Sulfite + Phosphoenolpyruvate (R07476, EC 4.4.1.19). Catalysed by phosphosulfolactate synthase: Metvu_1522.
2. (2R)-O-Phospho-3-sulfolactate <=> (2R)-3-Sulfolactate. (2R)-O-Phospho-3-sulfolactate + H2O <=> (2R)-3-Sulfolactate + Orthophosphate (R05789, EC 3.1.3.71). Catalysed by 2-phosphosulfolactate phosphatase: Metvu_0374.
3. (2R)-3-Sulfolactate <=> 3-Sulfopyruvate. (2R)-3-Sulfolactate + NAD+ <=> 3-Sulfopyruvate + NADH + H+ (R07136, EC 1.1.1.337, 1.1.1.37). Catalysed by malate dehydrogenase: Metvu_0361; L-2-hydroxycarboxylate dehydrogenase (NAD+): Metvu_0738.
4. 3-Sulfopyruvate <=> Sulfoacetaldehyde. 3-Sulfopyruvate <=> Sulfoacetaldehyde + CO2 (R05774, EC 4.1.1.79). Catalysed by sulfopyruvate decarboxylase subunit alpha: Metvu_1521; sulfopyruvate decarboxylase subunit beta: Metvu_1181.
5. Sulfoacetaldehyde <=> Coenzyme M. [Protein]-S-sulfanyl-L-cysteine + Sulfoacetaldehyde + 4 Reduced ferredoxin + 4 H+ <=> [Protein]-L-cysteine + Coenzyme M + 4 Oxidized ferredoxin (R09153, EC 2.8.1.17). Catalysed by sulfoacetaldehyde sulfurtransferase: Metvu_1130.

## Reaction sequence 17
1. UMP <=> UDP. ATP + UMP <=> ADP + UDP (R00158, EC 2.7.4.22). Catalysed by uridylate kinase: Metvu_0812.
2. UDP <=> UTP. ATP + UDP <=> ADP + UTP (R00156, EC 2.7.4.6). Catalysed by nucleoside-diphosphate kinase: Metvu_0684.
3. UTP <=> CTP. ATP + UTP + Ammonia <=> ADP + Orthophosphate + CTP (R00571, EC 6.3.4.2). Catalysed by CTP synthase: Metvu_0428. Alternatively: ATP + UTP + L-Glutamine + H2O <=> ADP + Orthophosphate + CTP + L-Glutamate (R00573, EC 6.3.4.2). Catalysed by CTP synthase: Metvu_0428.
4. CTP <=> CDP. ATP + CDP <=> ADP + CTP (R00570, EC 2.7.4.6). Catalysed by nucleoside-diphosphate kinase: Metvu_0684.

## Reaction sequence 18
1. D-Fructose 6-phosphate + D-Glyceraldehyde 3-phosphate <=> D-Erythrose 4-phosphate + D-Xylulose 5-phosphate (R01067, EC 2.2.1.1). Catalysed by transketolase: Metvu_1558, Metvu_1560.
2. D-Erythrose 4-phosphate + D-Fructose 6-phosphate <=> Sedoheptulose 7-phosphate + D-Glyceraldehyde 3-phosphate. Sedoheptulose 7-phosphate + D-Glyceraldehyde 3-phosphate <=> D-Erythrose 4-phosphate + D-Fructose 6-phosphate (R08575, EC 2.2.1.2). Catalysed by transaldolase: Metvu_1451.
3. Sedoheptulose 7-phosphate + D-Glyceraldehyde 3-phosphate <=> D-Ribose 5-phosphate + D-Xylulose 5-phosphate (R01641, EC 2.2.1.1). Catalysed by transketolase: Metvu_1558, Metvu_1560.
4. D-Xylulose 5-phosphate <=> D-Ribulose 5-phosphate. D-Ribulose 5-phosphate <=> D-Xylulose 5-phosphate (R01529, EC 5.1.3.1). Catalysed by ribulose-phosphate 3-epimerase: Metvu_1559.
5. D-Ribulose 5-phosphate <=> D-Ribose 5-phosphate. D-Ribose 5-phosphate <=> D-Ribulose 5-phosphate (R01056, EC 5.3.1.6). Catalysed by ribose 5-phosphate isomerase A: Metvu_0167.

## Reaction sequence 19
1. Pimeloyl-[acyl-carrier protein] <=> 8-Amino-7-oxononanoate. Pimeloyl-[acyl-carrier protein] + L-Alanine <=> 8-Amino-7-oxononanoate + Acyl-carrier protein + CO2 (R10124, EC 2.3.1.47). Catalysed by 8-amino-7-oxononanoate synthase: Metvu_0265.
2. New starting compound: Pimeloyl-CoA <=> 8-Amino-7-oxononanoate. Pimeloyl-CoA + L-Alanine <=> 8-Amino-7-oxononanoate + CoA + CO2 (R03210, EC 2.3.1.47). Catalysed by 8-amino-7-oxononanoate synthase: Metvu_0265.
3. 8-Amino-7-oxononanoate <=> 7,8-Diaminononanoate. S-Adenosyl-L-methionine + 8-Amino-7-oxononanoate <=> S-Adenosyl-4-methylthio-2-oxobutanoate + 7,8-Diaminononanoate (R03231, EC 2.6.1.62). Catalysed by adenosylmethionine---8-amino-7-oxononanoate aminotransferase: Metvu_0858.
4. 7,8-Diaminononanoate <=> Dethiobiotin. ATP + 7,8-Diaminononanoate + CO2 <=> ADP + Orthophosphate + Dethiobiotin (R03182, EC 6.3.3.3). Catalysed by dethiobiotin synthetase: Metvu_1325.
5. Dethiobiotin <=> Biotin. Dethiobiotin + Sulfur donor + 2 S-Adenosyl-L-methionine + 2 e- + 2 H+ <=> Biotin + 2 L-Methionine + 2 5'-Deoxyadenosine (R01078, EC 2.8.1.6). Catalysed by biotin synthase: Metvu_0026, Metvu_0267.

## Reaction sequence 20
1. GTP <=> (8S)-3',8-Cyclo-7,8-dihydroguanosine 5'-triphosphate. GTP + S-Adenosyl-L-methionine + Reduced acceptor <=> (8S)-3',8-Cyclo-7,8-dihydroguanosine 5'-triphosphate + 5'-Deoxyadenosine + L-Methionine + Acceptor (R09394, EC 4.1.99.22). Catalysed by GTP 3',8-cyclase: Metvu_0123.
2. (8S)-3',8-Cyclo-7,8-dihydroguanosine 5'-triphosphate <=> Precursor Z. (8S)-3',8-Cyclo-7,8-dihydroguanosine 5'-triphosphate + H2O <=> Precursor Z + Diphosphate (R11372, EC 4.6.1.17). Catalysed by cyclic pyranopterin monophosphate synthase: Metvu_1055.
3. Precursor Z <=> Molybdopterin. Precursor Z + 2 Thiocarboxy-[sulfur-carrier protein] <=> Molybdopterin + 2 Sulfur-carrier protein (R09395, EC 2.8.1.12). Catalysed by molybdopterin synthase catalytic subunit: Metvu_1127.
4. Molybdopterin <=> Adenylated molybdopterin. ATP + Molybdopterin <=> Diphosphate + Adenylated molybdopterin (R09726, EC 2.7.7.75). Catalysed by molybdopterin adenylyltransferase: Metvu_1659.
5. Adenylated molybdopterin <=> Molybdoenzyme molybdenum cofactor. Adenylated molybdopterin + Molybdate <=> Molybdoenzyme molybdenum cofactor + AMP + H2O (R09735, EC 2.10.1.1). Catalysed by molybdopterin molybdotransferase: Metvu_0087, Metvu_0292.

## Reaction sequence 21 (genes listed for only part of it)
1. Glycine + NAD+ <=> ADP-5-ethyl-4-methylthiazole-2-carboxylate. NAD+ + Glycine + Hydrogen sulfide <=> Nicotinamide + ADP-5-ethyl-4-methylthiazole-2-carboxylate + 3 H2O (R12026, EC 2.4.2.59). Catalysed by sulfide-dependent adenosine diphosphate thiazole synthase: Metvu_1585.
2. ADP-5-ethyl-4-methylthiazole-2-carboxylate <=> 2-(2-Carboxy-4-methylthiazol-5-yl)ethyl phosphate. Reaction R10711. No gene is listed for this step.
3. New starting compound: Aminoimidazole ribotide <=> 4-Amino-2-methyl-5-(phosphooxymethyl)pyrimidine. Aminoimidazole ribotide + S-Adenosyl-L-methionine <=> 4-Amino-2-methyl-5-(phosphooxymethyl)pyrimidine + 5'-Deoxyadenosine + L-Methionine + Formate + CO (R03472, EC 4.1.99.17). Catalysed by phosphomethylpyrimidine synthase: Metvu_0639.
4. 4-Amino-2-methyl-5-(phosphooxymethyl)pyrimidine <=> 4-Amino-5-hydroxymethyl-2-methylpyrimidine diphosphate. ATP + 4-Amino-2-methyl-5-(phosphooxymethyl)pyrimidine <=> ADP + 4-Amino-5-hydroxymethyl-2-methylpyrimidine diphosphate (R04509, EC 2.7.4.7). Catalysed by hydroxymethylpyrimidine kinase / phosphomethylpyrimidine kinase / thiamine-phosphate diphosphorylase: Metvu_1681.
5. 4-Amino-5-hydroxymethyl-2-methylpyrimidine diphosphate + 2-(2-Carboxy-4-methylthiazol-5-yl)ethyl phosphate <=> Thiamin monophosphate. 4-Amino-5-hydroxymethyl-2-methylpyrimidine diphosphate + 2-(2-Carboxy-4-methylthiazol-5-yl)ethyl phosphate <=> Thiamin monophosphate + Diphosphate + CO2 (R10712, EC 2.5.1.3). Catalysed by hydroxymethylpyrimidine kinase / phosphomethylpyrimidine kinase / thiamine-phosphate diphosphorylase: Metvu_1681.
6. Thiamin monophosphate <=> Thiamin diphosphate. ATP + Thiamin monophosphate <=> ADP + Thiamin diphosphate (R00617, EC 2.7.4.16). Catalysed by thiamine-monophosphate kinase: Metvu_0961.

## Reaction sequence 22
1. IMP <=> N6-(1,2-Dicarboxyethyl)-AMP. GTP + IMP + L-Aspartate <=> GDP + Orthophosphate + N6-(1,2-Dicarboxyethyl)-AMP (R01135, EC 6.3.4.4). Catalysed by adenylosuccinate synthase: Metvu_1068.
2. N6-(1,2-Dicarboxyethyl)-AMP <=> AMP. N6-(1,2-Dicarboxyethyl)-AMP <=> Fumarate + AMP (R01083, EC 4.3.2.2). Catalysed by adenylosuccinate lyase: Metvu_1749.
3. AMP <=> ADP. ATP + AMP <=> 2 ADP (R00127, EC 2.7.4.3). Catalysed by adenylate kinase: Metvu_0207; adenylate kinase: Metvu_0842.
4. ADP <=> ATP. ATP + NDP <=> ADP + Nucleoside triphosphate (R00331, EC 2.7.4.6). Catalysed by nucleoside-diphosphate kinase: Metvu_0684.

## Reaction sequence 23
1. L-Arginine <=> Agmatine. L-Arginine <=> Agmatine + CO2 (R00566, EC 4.1.1.19). Catalysed by arginine decarboxylase: Metvu_0499.
2. Agmatine <=> Putrescine. Agmatine + H2O <=> Putrescine + Urea (R01157, EC 3.5.3.11). Catalysed by agmatinase: Metvu_0240.
3. New starting compound: S-Adenosyl-L-methionine <=> S-Adenosylmethioninamine. S-Adenosyl-L-methionine + H+ <=> S-Adenosylmethioninamine + CO2 (R00178, EC 4.1.1.50). Catalysed by S-adenosylmethionine decarboxylase: Metvu_0500.
4. S-Adenosylmethioninamine + Putrescine <=> Spermidine. S-Adenosylmethioninamine + Putrescine <=> 5'-Methylthioadenosine + Spermidine (R01920, EC 2.5.1.16). Catalysed by spermidine synthase: Metvu_0501.

## Reaction sequence 24
1. Pyruvate <=> (R)-2-Methylmalate. Acetyl-CoA + Pyruvate + H2O <=> (R)-2-Methylmalate + CoA (R07399, EC 2.3.3.21). Catalysed by (R)-citramalate synthase: Metvu_0525.
2. (R)-2-Methylmalate <=> 2-Methylmaleate. (R)-2-Methylmalate <=> 2-Methylmaleate + H2O (R03896, EC 4.2.1.35). Catalysed by 3-isopropylmalate/(R)-2-methylmalate dehydratase large subunit: Metvu_0932; 3-isopropylmalate/(R)-2-methylmalate dehydratase small subunit: Metvu_1183.
3. 2-Methylmaleate <=> D-erythro-3-Methylmalate. 2-Methylmaleate + H2O <=> D-erythro-3-Methylmalate (R03898, EC 4.2.1.35). Catalysed by 3-isopropylmalate/(R)-2-methylmalate dehydratase large subunit: Metvu_0932; 3-isopropylmalate/(R)-2-methylmalate dehydratase small subunit: Metvu_1183.
4. D-erythro-3-Methylmalate <=> 2-Oxobutanoate. 2-Oxobutanoate + CO2 + NADH + H+ <=> D-erythro-3-Methylmalate + NAD+ (R00994, EC 1.1.1.85). Catalysed by 3-isopropylmalate dehydrogenase: Metvu_0636.

## Reaction sequence 25
1. 3-Methyl-2-oxobutanoic acid + Acetyl-CoA <=> alpha-Isopropylmalate. alpha-Isopropylmalate + CoA <=> Acetyl-CoA + 3-Methyl-2-oxobutanoic acid + H2O (R01213, EC 2.3.3.13). Catalysed by 2-isopropylmalate synthase: Metvu_0966.
2. alpha-Isopropylmalate => (2R,3S)-3-Isopropylmalate. alpha-Isopropylmalate <=> 2-Isopropylmaleate + H2O (R03968, EC 4.2.1.33). Catalysed by 3-isopropylmalate/(R)-2-methylmalate dehydratase large subunit: Metvu_0932; 3-isopropylmalate/(R)-2-methylmalate dehydratase small subunit: Metvu_1183. Then: (2R,3S)-3-Isopropylmalate <=> 2-Isopropylmaleate + H2O (R04001, EC 4.2.1.33). Catalysed by 3-isopropylmalate/(R)-2-methylmalate dehydratase large subunit: Metvu_0932; 3-isopropylmalate/(R)-2-methylmalate dehydratase small subunit: Metvu_1183.
3. (2R,3S)-3-Isopropylmalate <=> 4-Methyl-2-oxopentanoate. (2R,3S)-3-Isopropylmalate + NAD+ <=> (2S)-2-Isopropyl-3-oxosuccinate + NADH + H+ (R04426, EC 1.1.1.85). Catalysed by 3-isopropylmalate dehydrogenase: Metvu_0636. Then: 4-Methyl-2-oxopentanoate + CO2 <=> (2S)-2-Isopropyl-3-oxosuccinate (R01652). Non-enzymatic.

## Reaction sequence 26
1. D-Fructose 6-phosphate <=> D-Glucosamine 6-phosphate. L-Glutamine + D-Fructose 6-phosphate <=> L-Glutamate + D-Glucosamine 6-phosphate (R00768, EC 2.6.1.16). Catalysed by glutamine---fructose-6-phosphate transaminase (isomerizing): Metvu_0371.
2. D-Glucosamine 6-phosphate <=> alpha-D-Glucosamine 1-phosphate. alpha-D-Glucosamine 1-phosphate <=> D-Glucosamine 6-phosphate (R02060, EC 5.4.2.10). Catalysed by phosphoglucosamine mutase: Metvu_1272.
3. alpha-D-Glucosamine 1-phosphate <=> N-Acetyl-alpha-D-glucosamine 1-phosphate. Acetyl-CoA + alpha-D-Glucosamine 1-phosphate <=> CoA + N-Acetyl-alpha-D-glucosamine 1-phosphate (R05332, EC 2.3.1.157). Catalysed by UDP-N-acetylglucosamine diphosphorylase / glucose-1-phosphate thymidylyltransferase / UDP-N-acetylgalactosamine diphosphorylase / glucosamine-1-phosphate N-acetyltransferase / galactosamine-1-phosphate N-acetyltransferase: Metvu_1273.
4. N-Acetyl-alpha-D-glucosamine 1-phosphate <=> UDP-N-acetyl-alpha-D-glucosamine. UTP + N-Acetyl-alpha-D-glucosamine 1-phosphate <=> Diphosphate + UDP-N-acetyl-alpha-D-glucosamine (R00416, EC 2.7.7.23). Catalysed by UDP-N-acetylglucosamine diphosphorylase / glucose-1-phosphate thymidylyltransferase / UDP-N-acetylgalactosamine diphosphorylase / glucosamine-1-phosphate N-acetyltransferase / galactosamine-1-phosphate N-acetyltransferase: Metvu_1273.

## Reaction sequence 27
1. Dimethylallyl diphosphate + Isopentenyl diphosphate <=> Geranyl diphosphate. Dimethylallyl diphosphate + Isopentenyl diphosphate <=> Diphosphate + Geranyl diphosphate (R01658, EC 2.5.1.1). Catalysed by geranylgeranyl diphosphate synthase, type I: Metvu_0277.
2. Geranyl diphosphate + Isopentenyl diphosphate <=> trans,trans-Farnesyl diphosphate. Geranyl diphosphate + Isopentenyl diphosphate <=> Diphosphate + trans,trans-Farnesyl diphosphate (R02003, EC 2.5.1.10). Catalysed by geranylgeranyl diphosphate synthase, type I: Metvu_0277.
3. trans,trans-Farnesyl diphosphate + Isopentenyl diphosphate <=> Geranylgeranyl diphosphate. trans,trans-Farnesyl diphosphate + Isopentenyl diphosphate <=> Diphosphate + Geranylgeranyl diphosphate (R02061, EC 2.5.1.29). Catalysed by geranylgeranyl diphosphate synthase, type I: Metvu_0277.

## Reaction sequence 28
1. CO2 <=> CO. CO + H2O + 2 Oxidized ferredoxin <=> CO2 + 2 Reduced ferredoxin + 2 H+ (R07157, EC 1.2.7.4). Catalysed by anaerobic carbon-monoxide dehydrogenase, CODH/ACS complex subunit alpha: Metvu_1187; anaerobic carbon-monoxide dehydrogenase, CODH/ACS complex subunit epsilon: Metvu_1186; anaerobic carbon-monoxide dehydrogenase iron sulfur subunit: Metvu_1161, Metvu_1162, Metvu_1185; anaerobic carbon-monoxide dehydrogenase catalytic subunit: Metvu_0628.
2. CO <=> Acetyl-CoA. Acetyl-CoA + 5,6,7,8-Tetrahydromethanopterin <=> CoA + 5-Methyl-5,6,7,8-tetrahydromethanopterin + CO (R09096). Catalysed by acetyl-CoA decarbonylase/synthase, CODH/ACS complex subunit beta: Metvu_0967, Metvu_1184; acetyl-CoA decarbonylase/synthase, CODH/ACS complex subunit delta: Metvu_1052; acetyl-CoA decarbonylase/synthase, CODH/ACS complex subunit gamma: Metvu_1053. Alternatively: Acetyl-CoA + Tetrahydrosarcinapterin <=> CoA + 5-Methyl-H4SPT + CO (R10219). Catalysed by acetyl-CoA decarbonylase/synthase, CODH/ACS complex subunit beta: Metvu_0967, Metvu_1184; acetyl-CoA decarbonylase/synthase, CODH/ACS complex subunit delta: Metvu_1052; acetyl-CoA decarbonylase/synthase, CODH/ACS complex subunit gamma: Metvu_1053.

## Reaction sequence 29
1. D-Fructose 6-phosphate <=> D-arabino-Hex-3-ulose 6-phosphate. D-arabino-Hex-3-ulose 6-phosphate <=> D-Fructose 6-phosphate (R05339, EC 5.3.1.27). Catalysed by 6-phospho-3-hexuloisomerase: Metvu_0392.
2. D-arabino-Hex-3-ulose 6-phosphate <=> D-Ribulose 5-phosphate. D-Ribulose 5-phosphate + Formaldehyde <=> D-arabino-Hex-3-ulose 6-phosphate (R05338, EC 4.1.2.43). Catalysed by 3-hexulose-6-phosphate synthase: Metvu_0541; bifunctional enzyme Fae/Hps: Metvu_1176.
3. D-Ribulose 5-phosphate <=> D-Ribose 5-phosphate. Reaction R01056 (Metvu_0167), as in step 5 of reaction sequence 18.

## Reaction sequence 30 (genes listed for only part of it)
1. Pyruvate + Thiamin diphosphate => 2-(alpha-Hydroxyethyl)thiamine diphosphate. Pyruvate + Thiamin diphosphate <=> 2-(alpha-Hydroxyethyl)thiamine diphosphate + CO2 (R00014, EC 2.2.1.6). Catalysed by acetolactate synthase I/II/III large subunit: Metvu_0923, Metvu_1395; acetolactate synthase I/III small subunit: Metvu_1653.
2. 2-(alpha-Hydroxyethyl)thiamine diphosphate + Enzyme N6-(lipoyl)lysine => [Dihydrolipoyllysine-residue acetyltransferase] S-acetyldihydrolipoyllysine + Thiamin diphosphate. Reaction R03270. No gene is listed for this step.
3. [Dihydrolipoyllysine-residue acetyltransferase] S-acetyldihydrolipoyllysine => Acetyl-CoA + Enzyme N6-(dihydrolipoyl)lysine. Reaction R02569. No gene is listed for this step.
  Alternative to steps 1-3: Pyruvate <=> Acetyl-CoA. Pyruvate + CoA + NAD+ <=> Acetyl-CoA + CO2 + NADH + H+ (R00209, EC 1.2.1.104). Catalysed by dihydrolipoyl dehydrogenase: Metvu_1312. Alternatively: Reaction R01196 (Metvu_1159, Metvu_1160, Metvu_1158, Metvu_1157, Metvu_0694, Metvu_1237), as in step 1 of reaction sequence 8.
4. Enzyme N6-(dihydrolipoyl)lysine <=> Enzyme N6-(lipoyl)lysine. Enzyme N6-(dihydrolipoyl)lysine + NAD+ <=> Enzyme N6-(lipoyl)lysine + NADH + H+ (R07618, EC 1.8.1.4). Catalysed by dihydrolipoyl dehydrogenase: Metvu_1312.

## Reaction sequence 31
1. Carbamoyl phosphate + L-Ornithine <=> L-Citrulline. Carbamoyl phosphate + L-Ornithine <=> Orthophosphate + L-Citrulline (R01398, EC 2.1.3.3). Catalysed by ornithine carbamoyltransferase: Metvu_1380.
2. L-Citrulline + L-Aspartate <=> N-(L-Arginino)succinate. ATP + L-Citrulline + L-Aspartate <=> AMP + Diphosphate + N-(L-Arginino)succinate (R01954, EC 6.3.4.5). Catalysed by argininosuccinate synthase: Metvu_1057.
3. N-(L-Arginino)succinate <=> L-Arginine + Fumarate. N-(L-Arginino)succinate <=> Fumarate + L-Arginine (R01086, EC 4.3.2.1). Catalysed by argininosuccinate lyase: Metvu_0017.

## Reaction sequence 32
1. D-Fructose 6-phosphate <=> D-Mannose 6-phosphate. D-Mannose 6-phosphate <=> D-Fructose 6-phosphate (R00772, EC 5.3.1.8). Catalysed by mannose-1-phosphate guanylyltransferase / mannose-6-phosphate isomerase: Metvu_0406.
2. D-Mannose 6-phosphate <=> D-Mannose 1-phosphate (R01818, EC 5.4.2.8). Catalysed by phosphomannomutase: Metvu_1438.
3. D-Mannose 1-phosphate <=> GDP-mannose. GTP + D-Mannose 1-phosphate <=> Diphosphate + GDP-mannose (R00885, EC 2.7.7.13). Catalysed by mannose-1-phosphate guanylyltransferase / mannose-6-phosphate isomerase: Metvu_0406.

## Reaction sequence 33
1. UDP-N-acetyl-alpha-D-glucosamine <=> UDP-N-acetyl-D-mannosamine (R00420, EC 5.1.3.14). Catalysed by UDP-N-acetylglucosamine 2-epimerase (non-hydrolysing): Metvu_0880.
2. UDP-N-acetyl-D-mannosamine <=> UDP-N-acetyl-D-mannosaminouronate. UDP-N-acetyl-D-mannosamine + 2 NAD+ + H2O <=> UDP-N-acetyl-D-mannosaminouronate + 2 NADH + 2 H+ (R03317, EC 1.1.1.336). Catalysed by UDP-N-acetyl-D-mannosaminuronic acid dehydrogenase: Metvu_1209.

## Reaction sequence 34 (genes listed for only part of it)
1. CO2 + D-Ribulose 1,5-bisphosphate <=> 3-Phospho-D-glycerate. D-Ribulose 1,5-bisphosphate + CO2 + H2O <=> 2 3-Phospho-D-glycerate (R00024, EC 4.1.1.39). Catalysed by ribulose-bisphosphate carboxylase large chain: Metvu_0984.
2. 3-Phospho-D-glycerate <=> 3-Phospho-D-glyceroyl phosphate. Reaction R01512 (Metvu_0544), as in step 7 of reaction sequence 3.
3. 3-Phospho-D-glyceroyl phosphate <=> D-Glyceraldehyde 3-phosphate. Reaction R01061 (Metvu_0390), as in step 6 of reaction sequence 3. Alternatively: Reaction R01063 (Metvu_0390), as in step 6 of reaction sequence 3.
4. D-Glyceraldehyde 3-phosphate <=> Glycerone phosphate. Reaction R01015 (Metvu_1713), as in step 5 of reaction sequence 3.
5. D-Glyceraldehyde 3-phosphate + Glycerone phosphate <=> D-Fructose 1,6-bisphosphate. Reaction R01068 (Metvu_0943, Metvu_0368, Metvu_1437), as in step 4 of reaction sequence 3.
6. D-Fructose 1,6-bisphosphate <=> D-Fructose 6-phosphate. D-Fructose 1,6-bisphosphate + H2O <=> D-Fructose 6-phosphate + Orthophosphate (R00762, EC 3.1.3.11). Catalysed by fructose 1,6-bisphosphate aldolase/phosphatase: Metvu_0943.
7. D-Fructose 6-phosphate + D-Glyceraldehyde 3-phosphate <=> D-Erythrose 4-phosphate + D-Xylulose 5-phosphate. Reaction R01067 (Metvu_1558, Metvu_1560), as in step 1 of reaction sequence 18.
8. D-Erythrose 4-phosphate + Glycerone phosphate <=> Sedoheptulose 1,7-bisphosphate. Reaction R01829. No gene is listed for this step.
9. From the product of step 7: D-Erythrose 4-phosphate + D-Fructose 6-phosphate <=> Sedoheptulose 7-phosphate + D-Glyceraldehyde 3-phosphate. Reaction R08575 (Metvu_1451), as in step 2 of reaction sequence 18.
10. From the product of step 8: Sedoheptulose 1,7-bisphosphate <=> Sedoheptulose 7-phosphate. Reaction R01845. No gene is listed for this step.
11. Sedoheptulose 7-phosphate + D-Glyceraldehyde 3-phosphate <=> D-Ribose 5-phosphate + D-Xylulose 5-phosphate. Reaction R01641 (Metvu_1558, Metvu_1560), as in step 3 of reaction sequence 18.
12. D-Ribose 5-phosphate <=> D-Ribulose 5-phosphate. Reaction R01056 (Metvu_0167), as in step 5 of reaction sequence 18.
13. From the product of step 11: D-Xylulose 5-phosphate <=> D-Ribulose 5-phosphate. Reaction R01529 (Metvu_1559), as in step 4 of reaction sequence 18.
14. D-Ribulose 5-phosphate <=> D-Ribulose 1,5-bisphosphate. Reaction R01523. No gene is listed for this step.

## Reaction sequence 35 (genes listed for only part of it)
1. 5-Phospho-alpha-D-ribose 1-diphosphate + L-Glutamine <=> 5-Phosphoribosylamine. 5-Phosphoribosylamine + Diphosphate + L-Glutamate <=> L-Glutamine + 5-Phospho-alpha-D-ribose 1-diphosphate + H2O (R01072, EC 2.4.2.14). Catalysed by amidophosphoribosyltransferase: Metvu_0357.
2. 5-Phosphoribosylamine <=> 5'-Phosphoribosylglycinamide. ATP + 5-Phosphoribosylamine + Glycine <=> ADP + Orthophosphate + 5'-Phosphoribosylglycinamide (R04144, EC 6.3.4.13). Catalysed by phosphoribosylamine---glycine ligase: Metvu_1741.
3. 5'-Phosphoribosylglycinamide <=> 5'-Phosphoribosyl-N-formylglycinamide. Formate + ATP + 5'-Phosphoribosylglycinamide <=> ADP + Orthophosphate + 5'-Phosphoribosyl-N-formylglycinamide (R06974, EC 6.3.1.21). Catalysed by phosphoribosylglycinamide formyltransferase 2: Metvu_0233.
4. 5'-Phosphoribosyl-N-formylglycinamide <=> 2-(Formamido)-N1-(5'-phosphoribosyl)acetamidine. ATP + 5'-Phosphoribosyl-N-formylglycinamide + L-Glutamine + H2O <=> ADP + Orthophosphate + 2-(Formamido)-N1-(5'-phosphoribosyl)acetamidine + L-Glutamate (R04463, EC 6.3.5.3). Catalysed by phosphoribosylformylglycinamidine synthase subunit PurS: Metvu_1676; phosphoribosylformylglycinamidine synthase subunit PurQ / glutaminase: Metvu_0239; phosphoribosylformylglycinamidine synthase subunit PurL: Metvu_0685.
5. 2-(Formamido)-N1-(5'-phosphoribosyl)acetamidine <=> Aminoimidazole ribotide. ATP + 2-(Formamido)-N1-(5'-phosphoribosyl)acetamidine <=> ADP + Orthophosphate + Aminoimidazole ribotide (R04208, EC 6.3.3.1). Catalysed by phosphoribosylformylglycinamidine cyclo-ligase: Metvu_0356.
6. Aminoimidazole ribotide <=> 5-Carboxyamino-1-(5-phospho-D-ribosyl)imidazole. Reaction R07404. No gene is listed for this step.
7. 5-Carboxyamino-1-(5-phospho-D-ribosyl)imidazole <=> 1-(5-Phospho-D-ribosyl)-5-amino-4-imidazolecarboxylate (R07405, EC 5.4.99.18). Catalysed by 5-(carboxyamino)imidazole ribonucleotide mutase: Metvu_1328.
8. 1-(5-Phospho-D-ribosyl)-5-amino-4-imidazolecarboxylate <=> 1-(5'-Phosphoribosyl)-5-amino-4-(N-succinocarboxamide)-imidazole. ATP + 1-(5-Phospho-D-ribosyl)-5-amino-4-imidazolecarboxylate + L-Aspartate <=> ADP + Orthophosphate + 1-(5'-Phosphoribosyl)-5-amino-4-(N-succinocarboxamide)-imidazole (R04591, EC 6.3.2.6). Catalysed by phosphoribosylaminoimidazole-succinocarboxamide synthase: Metvu_1675.
9. 1-(5'-Phosphoribosyl)-5-amino-4-(N-succinocarboxamide)-imidazole <=> 1-(5'-Phosphoribosyl)-5-amino-4-imidazolecarboxamide. 1-(5'-Phosphoribosyl)-5-amino-4-(N-succinocarboxamide)-imidazole <=> Fumarate + 1-(5'-Phosphoribosyl)-5-amino-4-imidazolecarboxamide (R04559, EC 4.3.2.2). Catalysed by adenylosuccinate lyase: Metvu_1749.
10. 1-(5'-Phosphoribosyl)-5-amino-4-imidazolecarboxamide <=> 1-(5'-Phosphoribosyl)-5-formamido-4-imidazolecarboxamide. Formate + ATP + 1-(5'-Phosphoribosyl)-5-amino-4-imidazolecarboxamide <=> ADP + Orthophosphate + 1-(5'-Phosphoribosyl)-5-formamido-4-imidazolecarboxamide (R06975, EC 6.3.4.23). Catalysed by 5-formaminoimidazole-4-carboxamide-1-(beta)-D-ribofuranosyl 5'-monophosphate synthetase: Metvu_0168.
11. 1-(5'-Phosphoribosyl)-5-formamido-4-imidazolecarboxamide <=> IMP. IMP + H2O <=> 1-(5'-Phosphoribosyl)-5-formamido-4-imidazolecarboxamide (R01127, EC 3.5.4.10). Catalysed by IMP cyclohydrolase: Metvu_1688.

## Reaction sequence 36 (genes listed for only part of it)
1. 5-Phospho-alpha-D-ribose 1-diphosphate <=> 1-(5-Phospho-D-ribosyl)-ATP. 1-(5-Phospho-D-ribosyl)-ATP + Diphosphate <=> ATP + 5-Phospho-alpha-D-ribose 1-diphosphate (R01071, EC 2.4.2.17). Catalysed by ATP phosphoribosyltransferase: Metvu_1340.
2. 1-(5-Phospho-D-ribosyl)-ATP <=> Phosphoribosyl-AMP. 1-(5-Phospho-D-ribosyl)-ATP + H2O <=> Phosphoribosyl-AMP + Diphosphate (R04035, EC 3.6.1.31). Catalysed by phosphoribosyl-ATP pyrophosphohydrolase: Metvu_1231.
3. Phosphoribosyl-AMP <=> 5-(5-Phospho-D-ribosylaminoformimino)-1-(5-phosphoribosyl)-imidazole-4-carboxamide. Phosphoribosyl-AMP + H2O <=> 5-(5-Phospho-D-ribosylaminoformimino)-1-(5-phosphoribosyl)-imidazole-4-carboxamide (R04037, EC 3.5.4.19). Catalysed by phosphoribosyl-AMP cyclohydrolase: Metvu_0741.
4. 5-(5-Phospho-D-ribosylaminoformimino)-1-(5-phosphoribosyl)-imidazole-4-carboxamide <=> N-(5'-Phospho-D-1'-ribulosylformimino)-5-amino-1-(5''-phospho-D-ribosyl)-4-imidazolecarboxamide (R04640, EC 5.3.1.16). Catalysed by phosphoribosylformimino-5-aminoimidazole carboxamide ribotide isomerase: Metvu_1014, Metvu_1539.
5. N-(5'-Phospho-D-1'-ribulosylformimino)-5-amino-1-(5''-phospho-D-ribosyl)-4-imidazolecarboxamide <=> D-erythro-1-(Imidazol-4-yl)glycerol 3-phosphate. N-(5'-Phospho-D-1'-ribulosylformimino)-5-amino-1-(5''-phospho-D-ribosyl)-4-imidazolecarboxamide + L-Glutamine <=> D-erythro-1-(Imidazol-4-yl)glycerol 3-phosphate + 1-(5'-Phosphoribosyl)-5-amino-4-imidazolecarboxamide + L-Glutamate (R04558, EC 4.3.2.10). Catalysed by imidazole glycerol-phosphate synthase subunit HisF: Metvu_0824; imidazole glycerol-phosphate synthase subunit HisH: Metvu_1579.
6. D-erythro-1-(Imidazol-4-yl)glycerol 3-phosphate <=> 3-(Imidazol-4-yl)-2-oxopropyl phosphate. D-erythro-1-(Imidazol-4-yl)glycerol 3-phosphate <=> 3-(Imidazol-4-yl)-2-oxopropyl phosphate + H2O (R03457, EC 4.2.1.19). Catalysed by imidazoleglycerol-phosphate dehydratase: Metvu_0885.
7. 3-(Imidazol-4-yl)-2-oxopropyl phosphate <=> L-Histidinol phosphate. L-Histidinol phosphate + 2-Oxoglutarate <=> 3-(Imidazol-4-yl)-2-oxopropyl phosphate + L-Glutamate (R03243, EC 2.6.1.9). Catalysed by histidinol-phosphate aminotransferase: Metvu_0964.
8. L-Histidinol phosphate <=> L-Histidinol. Reaction R03013. No gene is listed for this step.

This pathway is Metabolic pathways - Methanocaldococcus vulcanius.
KEGG pathway mvu01100
